One subsystem of AGORA2 Enterococcus faecalis TX0102, a genome-scale metabolic model of Enterococcus faecalis TX0102, version 2.01: 117 reactions and 7 genes.

1. 2-methylpropionyl-ACPmalonyl-[acyl-carrier-protein] C-acyltransferase (decarboxylating), EC 2.3.1.41
   2-methylpropionyl-ACP,isobutyryl-ACP + H+ + Malonyl-[acyl-carrier protein] -> 4-methyl-3-oxo-pentanoyl-ACP + acyl carrier protein + CO2  (cytosol)
   Genes: (HMPREF9504_RS04390 or HMPREF9504_RS08500) and HMPREF9504_RS04415
   MetaNetX MNXR47568

2. 4-methyl-3-oxo-pentanoyl-ACPNADP+ oxidoreductase, EC 1.1.1.100
   4-methyl-3-oxo-pentanoyl-ACP + H+ + NADPH <-> 4-methyl-3-hydroxy-pentanoyl-ACP + NADP+  (cytosol)
   Genes: HMPREF9504_RS04395
   MetaNetX MNXR27684

3. 3-methylbutanoyl-ACPmalonyl-[acyl-carrier-protein] C-acyltransferase (decarboxylating), EC 2.3.1.41
   3-methylbutanoyl-ACP,isovaleryl-ACP + H+ + Malonyl-[acyl-carrier protein] -> 5-methyl-3-oxo-hexanoyl-ACP + acyl carrier protein + CO2  (cytosol)
   Genes: HMPREF9504_RS04415 and (HMPREF9504_RS08500 or HMPREF9504_RS04390)
   MetaNetX MNXR47561

4. 5-methyl-3-oxo-hexanoyl-ACPNADP+ oxidoreductase, EC 1.1.1.100
   5-methyl-3-oxo-hexanoyl-ACP + H+ + NADPH <-> 5-methyl-3-hydroxy-hexanoyl-ACP + NADP+  (cytosol)
   Genes: HMPREF9504_RS04395
   MetaNetX MNXR27659

5. 5-methyl-3-hydroxy-hexanoyl-ACP hydro-lyase, EC 4.2.1.59
   5-methyl-3-hydroxy-hexanoyl-ACP -> 5-methyl-trans-hex-2-enoyl-ACP + H2O  (cytosol)
   MetaNetX MNXR27660

6. 5-methyl-trans-hex-2-enoyl-ACPNAD+ oxidoreductase (A-specific), EC 1.3.1.9
   5-methyl-trans-hex-2-enoyl-ACP + H+ + NADH -> 5-methyl-hexanoyl-ACP + NAD+  (cytosol)
   Genes: HMPREF9504_RS08495
   MetaNetX MNXR27713

7. 5-methyl-hexanoyl-ACPmalonyl-[acyl-carrier-protein] C-acyltransferase (decarboxylating), EC 2.3.1.41
   5-methyl-hexanoyl-ACP + H+ + Malonyl-[acyl-carrier protein] -> 7-methyl-3-oxo-octanoyl-ACP + acyl carrier protein + CO2  (cytosol)
   Genes: HMPREF9504_RS04415 and (HMPREF9504_RS08500 or HMPREF9504_RS04390)
   MetaNetX MNXR47562

8. 7-methyl-3-oxo-octanoyl-ACPNADP+ oxidoreductase, EC 1.1.1.100
   7-methyl-3-oxo-octanoyl-ACP + H+ + NADPH <-> 7-methyl-3-hydroxy-octanoyl-ACP + NADP+  (cytosol)
   Genes: HMPREF9504_RS04395
   MetaNetX MNXR27663

9. 7-methyl-3-hydroxy-octanoyl-ACP hydro-lyase, EC 4.2.1.59
   7-methyl-3-hydroxy-octanoyl-ACP -> 7-methyl-trans-oct-2-enoyl-ACP + H2O  (cytosol)
   MetaNetX MNXR27664

10. 7-methyl-trans-oct-2-enoyl-ACPNAD+ oxidoreductase (A-specific), EC 1.3.1.9
   7-methyl-trans-oct-2-enoyl-ACP + H+ + NADH -> 7-methyl-octanoyl-ACP + NAD+  (cytosol)
   Genes: HMPREF9504_RS08495
   MetaNetX MNXR27714

11. 7-methyl-octanoyl-ACPmalonyl-[acyl-carrier-protein] C-acyltransferase (decarboxylating), EC 2.3.1.41
   7-methyl-octanoyl-ACP + H+ + Malonyl-[acyl-carrier protein] -> 9-methyl-3-oxo-decanoyl-ACP + acyl carrier protein + CO2  (cytosol)
   Genes: (HMPREF9504_RS08500 or HMPREF9504_RS04390) and HMPREF9504_RS04415
   MetaNetX MNXR47563

12. 9-methyl-3-oxo-decanoyl-ACPNADP+ oxidoreductase, EC 1.1.1.100
   9-methyl-3-oxo-decanoyl-ACP + H+ + NADPH <-> 9-methyl-3-hydroxy-decanoyl-ACP + NADP+  (cytosol)
   Genes: HMPREF9504_RS04395
   MetaNetX MNXR27667

13. 9-methyl-3-hydroxy-decanoyl-ACP hydro-lyase, EC 4.2.1.59
   9-methyl-3-hydroxy-decanoyl-ACP -> 9-methyl-trans-dec-2-enoyl-ACP + H2O  (cytosol)
   MetaNetX MNXR27668

14. 9-methyl-trans-dec-2-enoyl-ACPNAD+ oxidoreductase (A-specific), EC 1.3.1.9
   9-methyl-trans-dec-2-enoyl-ACP + H+ + NADH -> 9-methyl-decanoyl-ACP + NAD+  (cytosol)
   Genes: HMPREF9504_RS08495
   MetaNetX MNXR27715

15. 9-methyl-decanoyl-ACPmalonyl-[acyl-carrier-protein] C-acyltransferase (decarboxylating), EC 2.3.1.41
   9-methyl-decanoyl-ACP + H+ + Malonyl-[acyl-carrier protein] -> 11-methyl-3-oxo-dodecanoyl-ACP + acyl carrier protein + CO2  (cytosol)
   Genes: (HMPREF9504_RS04390 or HMPREF9504_RS08500) and HMPREF9504_RS04415
   MetaNetX MNXR47564

16. 11-methyl-3-oxo-dodecanoyl-ACPNADP+ oxidoreductase, EC 1.1.1.100
   11-methyl-3-oxo-dodecanoyl-ACP + H+ + NADPH <-> 11-methyl-3-hydroxy-dodecanoyl-ACP + NADP+  (cytosol)
   Genes: HMPREF9504_RS04395
   MetaNetX MNXR27671

17. 11-methyl-3-hydroxy-dodecanoyl-ACP hydro-lyase, EC 4.2.1.59
   11-methyl-3-hydroxy-dodecanoyl-ACP -> 11-methyl-trans-dodec-2-enoyl-ACP + H2O  (cytosol)
   MetaNetX MNXR27672

18. 11-methyl-trans-dodec-2-enoyl-ACPNAD+ oxidoreductase (A-specific), EC 1.3.1.9
   11-methyl-trans-dodec-2-enoyl-ACP + H+ + NADH -> 11-methyl-dodecanoyl-ACP + NAD+  (cytosol)
   Genes: HMPREF9504_RS08495
   MetaNetX MNXR27716

19. 11-methyl-dodecanoyl-ACPmalonyl-[acyl-carrier-protein] C-acyltransferase (decarboxylating), EC 2.3.1.41
   11-methyl-dodecanoyl-ACP + H+ + Malonyl-[acyl-carrier protein] -> 13-methyl-3-oxo-tetra-decanoyl-ACP + acyl carrier protein + CO2  (cytosol)
   Genes: (HMPREF9504_RS04390 or HMPREF9504_RS08500) and HMPREF9504_RS04415
   MetaNetX MNXR47565

20. 13-methyl-3-oxo-tetra-decanoyl-ACPNADP+ oxidoreductase, EC 1.1.1.100
   13-methyl-3-oxo-tetra-decanoyl-ACP + H+ + NADPH <-> 13-methyl-3-hydroxy-tetra-decanoyl-ACP + NADP+  (cytosol)
   Genes: HMPREF9504_RS04395
   MetaNetX MNXR27675

21. 13-methyl-3-hydroxy-tetra-decanoyl-ACP hydro-lyase, EC 4.2.1.59
   13-methyl-3-hydroxy-tetra-decanoyl-ACP -> 13-methyl-trans-tetra-dec-2-enoyl-ACP + H2O  (cytosol)
   MetaNetX MNXR27676

22. 13-methyl-trans-tetra-dec-2-enoyl-ACPNAD+ oxidoreductase (A-specific), EC 1.3.1.9
   13-methyl-trans-tetra-dec-2-enoyl-ACP + H+ + NADH -> 13-methyl-tetra-decanoyl-ACP + NAD+  (cytosol)
   Genes: HMPREF9504_RS08495
   MetaNetX MNXR27717

23. 13-methyl-tetra-decanoyl-ACPmalonyl-[acyl-carrier-protein] C-acyltransferase (decarboxylating), EC 2.3.1.41
   13-methyl-tetra-decanoyl-ACP + H+ + Malonyl-[acyl-carrier protein] -> 15-methyl-3-oxo-hexa-decanoyl-ACP + acyl carrier protein + CO2  (cytosol)
   Genes: (HMPREF9504_RS04390 or HMPREF9504_RS08500) and HMPREF9504_RS04415
   MetaNetX MNXR47566

24. 15-methyl-3-oxo-hexa-decanoyl-ACPNADP+ oxidoreductase, EC 1.1.1.100
   15-methyl-3-oxo-hexa-decanoyl-ACP + H+ + NADPH <-> 15-methyl-3-hydroxy-hexa-decanoyl-ACP + NADP+  (cytosol)
   Genes: HMPREF9504_RS04395
   MetaNetX MNXR27679

25. 15-methyl-3-hydroxy-hexa-decanoyl-ACP hydro-lyase, EC 4.2.1.59
   15-methyl-3-hydroxy-hexa-decanoyl-ACP -> 15-methyl-trans-hexa-dec-2-enoyl-ACP + H2O  (cytosol)
   MetaNetX MNXR27680

26. 15-methyl-trans-hexa-dec-2-enoyl-ACPNAD+ oxidoreductase (A-specific), EC 1.3.1.9
   15-methyl-trans-hexa-dec-2-enoyl-ACP + H+ + NADH -> 15-methyl-hexa-decanoyl-ACP + NAD+  (cytosol)
   Genes: HMPREF9504_RS08495
   MetaNetX MNXR27718

27. 4-methyl-3-oxo-hexanoyl-ACPmalonyl-[acyl-carrier-protein] C-acyltransferase (decarboxylating), EC 2.3.1.41
   2-methylbutanoyl-ACP,2-methylbutyryl-ACP + H+ + Malonyl-[acyl-carrier protein] -> 4-methyl-3-oxo-hexanoyl-ACP + acyl carrier protein + CO2  (cytosol)
   Genes: HMPREF9504_RS04415 and (HMPREF9504_RS08500 or HMPREF9504_RS04390)
   MetaNetX MNXR47554

28. 4-methyl-3-oxo-hexanoyl-ACPNADP+ oxidoreductase, EC 1.1.1.100
   4-methyl-3-oxo-hexanoyl-ACP + H+ + NADPH <-> 4-methyl-3-hydroxy-hexanoyl-ACP + NADP+  (cytosol)
   Genes: HMPREF9504_RS04395
   MetaNetX MNXR27634

29. 4-methyl-3-hydroxy-hexanoyl-ACP hydro-lyase, EC 4.2.1.59
   4-methyl-3-hydroxy-hexanoyl-ACP -> 4-methyl-trans-hex-2-enoyl-ACP + H2O  (cytosol)
   MetaNetX MNXR27635

30. 4-methyl-trans-hex-2-enoyl-ACPNAD+ oxidoreductase (A-specific), EC 1.3.1.9
   4-methyl-trans-hex-2-enoyl-ACP + H+ + NADH -> 4-methyl-hexanoyl-ACP + NAD+  (cytosol)
   Genes: HMPREF9504_RS08495
   MetaNetX MNXR27707

31. 4-methyl-hexanoyl-ACPmalonyl-[acyl-carrier-protein] C-acyltransferase (decarboxylating), EC 2.3.1.41
   4-methyl-hexanoyl-ACP + H+ + Malonyl-[acyl-carrier protein] -> 6-methyl-3-oxo-octanoyl-ACP + acyl carrier protein + CO2  (cytosol)
   Genes: (HMPREF9504_RS08500 or HMPREF9504_RS04390) and HMPREF9504_RS04415
   MetaNetX MNXR47555

32. 6-methyl-3-oxo-octanoyl-ACPNADP+ oxidoreductase, EC 1.1.1.100
   6-methyl-3-oxo-octanoyl-ACP + H+ + NADPH <-> 6-methyl-3-hydroxy-octanoyl-ACP + NADP+  (cytosol)
   Genes: HMPREF9504_RS04395
   MetaNetX MNXR27638

33. 6-methyl-3-hydroxy-octanoyl-ACP hydro-lyase, EC 4.2.1.59
   6-methyl-3-hydroxy-octanoyl-ACP -> 6-methyl-trans-oct-2-enoyl-ACP + H2O  (cytosol)
   MetaNetX MNXR27639

34. 6-methyl-trans-oct-2-enoyl-ACPNAD+ oxidoreductase (A-specific), EC 1.3.1.9
   6-methyl-trans-oct-2-enoyl-ACP + H+ + NADH -> 6-methyl-octanoyl-ACP + NAD+  (cytosol)
   Genes: HMPREF9504_RS08495
   MetaNetX MNXR27708

35. 6-methyl-octanoyl-ACPmalonyl-[acyl-carrier-protein] C-acyltransferase (decarboxylating), EC 2.3.1.41
   6-methyl-octanoyl-ACP + H+ + Malonyl-[acyl-carrier protein] -> 8-methyl-3-oxo-decanoyl-ACP + acyl carrier protein + CO2  (cytosol)
   Genes: (HMPREF9504_RS08500 or HMPREF9504_RS04390) and HMPREF9504_RS04415
   MetaNetX MNXR47556

36. 8-methyl-3-oxo-decanoyl-ACPNADP+ oxidoreductase, EC 1.1.1.100
   8-methyl-3-oxo-decanoyl-ACP + H+ + NADPH <-> 8-methyl-3-hydroxy-decanoyl-ACP + NADP+  (cytosol)
   Genes: HMPREF9504_RS04395
   MetaNetX MNXR27642

37. 8-methyl-3-hydroxy-decanoyl-ACP hydro-lyase, EC 4.2.1.59
   8-methyl-3-hydroxy-decanoyl-ACP -> 8-methyl-trans-dec-2-enoyl-ACP + H2O  (cytosol)
   MetaNetX MNXR27643

38. 8-methyl-trans-dec-2-enoyl-ACPNAD+ oxidoreductase (A-specific), EC 1.3.1.9
   8-methyl-trans-dec-2-enoyl-ACP + H+ + NADH -> 8-methyl-decanoyl-ACP + NAD+  (cytosol)
   Genes: HMPREF9504_RS08495
   MetaNetX MNXR27709

39. 8-methyl-decanoyl-ACPmalonyl-[acyl-carrier-protein] C-acyltransferase (decarboxylating), EC 2.3.1.41
   8-methyl-decanoyl-ACP + H+ + Malonyl-[acyl-carrier protein] -> 10-methyl-3-oxo-dodecanoyl-ACP + acyl carrier protein + CO2  (cytosol)
   Genes: HMPREF9504_RS04415 and (HMPREF9504_RS04390 or HMPREF9504_RS08500)
   MetaNetX MNXR47557

40. 10-methyl-3-oxo-dodecanoyl-ACPNADP+ oxidoreductase, EC 1.1.1.100
   10-methyl-3-oxo-dodecanoyl-ACP + H+ + NADPH <-> 10-methyl-3-hydroxy-dodecanoyl-ACP + NADP+  (cytosol)
   Genes: HMPREF9504_RS04395
   MetaNetX MNXR27646

41. 10-methyl-3-hydroxy-dodecanoyl-ACP hydro-lyase, EC 4.2.1.59
   10-methyl-3-hydroxy-dodecanoyl-ACP -> 10-methyl-trans-dodec-2-enoyl-ACP + H2O  (cytosol)
   MetaNetX MNXR27647

42. 10-methyl-trans-dodec-2-enoyl-ACPNAD+ oxidoreductase (A-specific), EC 1.3.1.9
   10-methyl-trans-dodec-2-enoyl-ACP + H+ + NADH -> 10-methyl-dodecanoyl-ACP + NAD+  (cytosol)
   Genes: HMPREF9504_RS08495
   MetaNetX MNXR27710

43. 10-methyl-dodecanoyl-ACPmalonyl-[acyl-carrier-protein] C-acyltransferase (decarboxylating), EC 2.3.1.41
   10-methyl-dodecanoyl-ACP + H+ + Malonyl-[acyl-carrier protein] -> 12-methyl-3-oxo-tetra-decanoyl-ACP + acyl carrier protein + CO2  (cytosol)
   Genes: HMPREF9504_RS04415 and (HMPREF9504_RS08500 or HMPREF9504_RS04390)
   MetaNetX MNXR47558

44. 12-methyl-3-oxo-tetra-decanoyl-ACPNADP+ oxidoreductase, EC 1.1.1.100
   12-methyl-3-oxo-tetra-decanoyl-ACP + H+ + NADPH <-> 12-methyl-3-hydroxy-tetra-decanoyl-ACP + NADP+  (cytosol)
   Genes: HMPREF9504_RS04395
   MetaNetX MNXR27650

45. 12-methyl-3-hydroxy-tetra-decanoyl-ACP hydro-lyase, EC 4.2.1.59
   12-methyl-3-hydroxy-tetra-decanoyl-ACP -> 12-methyl-trans-tetra-dec-2-enoyl-ACP + H2O  (cytosol)
   MetaNetX MNXR27651

46. 12-methyl-trans-tetra-dec-2-enoyl-ACPNAD+ oxidoreductase (A-specific), EC 1.3.1.9
   12-methyl-trans-tetra-dec-2-enoyl-ACP + H+ + NADH -> 12-methyl-tetra-decanoyl-ACP + NAD+  (cytosol)
   Genes: HMPREF9504_RS08495
   MetaNetX MNXR27711

47. 12-methyl-tetra-decanoyl-ACPmalonyl-[acyl-carrier-protein] C-acyltransferase (decarboxylating), EC 2.3.1.41
   12-methyl-tetra-decanoyl-ACP + H+ + Malonyl-[acyl-carrier protein] -> 14-methyl-3-oxo-hexa-decanoyl-ACP + acyl carrier protein + CO2  (cytosol)
   Genes: (HMPREF9504_RS08500 or HMPREF9504_RS04390) and HMPREF9504_RS04415
   MetaNetX MNXR47559

48. 14-methyl-3-oxo-hexa-decanoyl-ACPNADP+ oxidoreductase, EC 1.1.1.100
   14-methyl-3-oxo-hexa-decanoyl-ACP + H+ + NADPH <-> 14-methyl-3-hydroxy-hexa-decanoyl-ACP + NADP+  (cytosol)
   Genes: HMPREF9504_RS04395
   MetaNetX MNXR27654

49. 14-methyl-3-hydroxy-hexa-decanoyl-ACP hydro-lyase, EC 4.2.1.59
   14-methyl-3-hydroxy-hexa-decanoyl-ACP -> 14-methyl-trans-hexa-dec-2-enoyl-ACP + H2O  (cytosol)
   MetaNetX MNXR27655

50. 14-methyl-trans-hexa-dec-2-enoyl-ACPNAD+ oxidoreductase (A-specific), EC 1.3.1.9
   14-methyl-trans-hexa-dec-2-enoyl-ACP + H+ + NADH -> 14-methyl-hexa-decanoyl-ACP + NAD+  (cytosol)
   Genes: HMPREF9504_RS08495
   MetaNetX MNXR27712

51. 10-methyl-trans-undec-2-enoyl-ACPNAD+ oxidoreductase (A-specific), EC 1.3.1.9
   10-methyl-trans-undec-2-enoyl-ACP + H+ + NADH -> 10-methyl-undecanoyl-ACP + NAD+  (cytosol)
   Genes: HMPREF9504_RS08495
   MetaNetX MNXR27722

52. 10-methyl-undecanoyl-ACPmalonyl-[acyl-carrier-protein] C-acyltransferase (decarboxylating), EC 2.3.1.41
   10-methyl-undecanoyl-ACP + H+ + Malonyl-[acyl-carrier protein] -> 12-methyl-3-oxo-tridecanoyl-ACP + acyl carrier protein + CO2  (cytosol)
   Genes: (HMPREF9504_RS04390 or HMPREF9504_RS08500) and HMPREF9504_RS04415
   MetaNetX MNXR47572

53. 12-methyl-3-oxo-tridecanoyl-ACPNADP+ oxidoreductase, EC 1.1.1.100
   12-methyl-3-oxo-tridecanoyl-ACP + H+ + NADPH <-> 12-methyl-3-hydroxy-tridecanoyl-ACP + NADP+  (cytosol)
   Genes: HMPREF9504_RS04395
   MetaNetX MNXR27700

54. 12-methyl-trans-tridec-2-enoyl-ACPNAD+ oxidoreductase (A-specific), EC 1.3.1.9
   12-methyl-trans-tridec-2-enoyl-ACP + H+ + NADH -> 12-methyl-tridecanoyl-ACP + NAD+  (cytosol)
   Genes: HMPREF9504_RS08495
   MetaNetX MNXR27723

55. 12-methyl-tridecanoyl-ACPmalonyl-[acyl-carrier-protein] C-acyltransferase (decarboxylating), EC 2.3.1.41
   12-methyl-tridecanoyl-ACP + H+ + Malonyl-[acyl-carrier protein] -> 14-methyl-3-oxo-pentadecanoyl-ACP + acyl carrier protein + CO2  (cytosol)
   Genes: (HMPREF9504_RS04390 or HMPREF9504_RS08500) and HMPREF9504_RS04415
   MetaNetX MNXR47573

56. 14-methyl-3-oxo-pentadecanoyl-ACPNADP+ oxidoreductase, EC 1.1.1.100
   14-methyl-3-oxo-pentadecanoyl-ACP + H+ + NADPH <-> 14-methyl-3-hydroxy-pentadecanoyl-ACP + NADP+  (cytosol)
   Genes: HMPREF9504_RS04395
   MetaNetX MNXR27704

57. 14-methyl-trans-pentadec-2-enoyl-ACPNAD+ oxidoreductase (A-specific), EC 1.3.1.9
   14-methyl-trans-pentadec-2-enoyl-ACP + H+ + NADH -> 14-methyl-pentadecanoyl-ACP + NAD+  (cytosol)
   Genes: HMPREF9504_RS08495
   MetaNetX MNXR27724

58. 4-methyl-trans-pent-2-enoyl-ACPNAD+ oxidoreductase (A-specific), EC 1.3.1.9
   4-methyl-trans-pent-2-enoyl-ACP + H+ + NADH -> 4-methyl-pentanoyl-ACP + NAD+  (cytosol)
   Genes: HMPREF9504_RS08495
   MetaNetX MNXR27719

59. 4-methyl-pentanoyl-ACPmalonyl-[acyl-carrier-protein] C-acyltransferase (decarboxylating), EC 2.3.1.41
   4-methyl-pentanoyl-ACP + H+ + Malonyl-[acyl-carrier protein] -> 6-methyl-3-oxo-heptanoyl-ACP + acyl carrier protein + CO2  (cytosol)
   Genes: HMPREF9504_RS04415 and (HMPREF9504_RS08500 or HMPREF9504_RS04390)
   MetaNetX MNXR47569

60. 6-methyl-3-oxo-heptanoyl-ACPNADP+ oxidoreductase, EC 1.1.1.100
   6-methyl-3-oxo-heptanoyl-ACP + H+ + NADPH <-> 6-methyl-3-hydroxy-heptanoyl-ACP + NADP+  (cytosol)
   Genes: HMPREF9504_RS04395
   MetaNetX MNXR27688

61. 6-methyl-trans-hept-2-enoyl-ACPNAD+ oxidoreductase (A-specific), EC 1.3.1.9
   6-methyl-trans-hept-2-enoyl-ACP + H+ + NADH -> 6-methyl-heptanoyl-ACP + NAD+  (cytosol)
   Genes: HMPREF9504_RS08495
   MetaNetX MNXR27720

62. 6-methyl-heptanoyl-ACPmalonyl-[acyl-carrier-protein] C-acyltransferase (decarboxylating), EC 2.3.1.41
   6-methyl-heptanoyl-ACP + H+ + Malonyl-[acyl-carrier protein] -> 8-methyl-3-oxo-nonanoyl-ACP + acyl carrier protein + CO2  (cytosol)
   Genes: (HMPREF9504_RS08500 or HMPREF9504_RS04390) and HMPREF9504_RS04415
   MetaNetX MNXR47570

63. 8-methyl-3-oxo-nonanoyl-ACPNADP+ oxidoreductase, EC 1.1.1.100
   8-methyl-3-oxo-nonanoyl-ACP + H+ + NADPH <-> 8-methyl-3-hydroxy-nonanoyl-ACP + NADP+  (cytosol)
   Genes: HMPREF9504_RS04395
   MetaNetX MNXR27692

64. 8-methyl-trans-non-2-enoyl-ACPNAD+ oxidoreductase (A-specific), EC 1.3.1.9
   8-methyl-trans-non-2-enoyl-ACP + H+ + NADH -> 8-methyl-nonanoyl-ACP + NAD+  (cytosol)
   Genes: HMPREF9504_RS08495
   MetaNetX MNXR27721

65. 8-methyl-nonanoyl-ACPmalonyl-[acyl-carrier-protein] C-acyltransferase (decarboxylating), EC 2.3.1.41
   8-methyl-nonanoyl-ACP + H+ + Malonyl-[acyl-carrier protein] -> 10-methyl-3-oxo-undecanoyl-ACP + acyl carrier protein + CO2  (cytosol)
   Genes: HMPREF9504_RS04415 and (HMPREF9504_RS08500 or HMPREF9504_RS04390)
   MetaNetX MNXR47571

66. 10-methyl-3-oxo-undecanoyl-ACPNADP+ oxidoreductase, EC 1.1.1.100
   10-methyl-3-oxo-undecanoyl-ACP + H+ + NADPH <-> 10-methyl-3-hydroxy-undecanoyl-ACP + NADP+  (cytosol)
   Genes: HMPREF9504_RS04395
   MetaNetX MNXR27696

67. 3-hydroxyacyl-CoA dehydratase (3-hydroxybutanoyl-CoA), EC 4.2.1.17
   (S)-3-hydroxybutanoyl-CoA(4-) <-> crotonoyl-CoA(4-) + H2O  (cytosol)
   Genes: WP_002357164.1
   MetaNetX MNXR1863

68. 3-hydroxyacyl-CoA dehydratase (3-hydroxyisobutyryl-CoA), EC 4.2.1.17
   2-Methylprop-2-enoyl-CoA + H2O -> (S)-3-Hydroxyisobutyryl-CoA  (cytosol)
   Genes: WP_002357164.1
   MetaNetX MNXR32870

69. 3-hydroxyacyl-CoA dehydratase (3-hydroxyoctanoyl-CoA), EC 4.2.1.17
   (S)-3-Hydroxyoctanoyl-CoA <-> H2O + trans-Oct-2-enoyl-CoA  (cytosol)
   Genes: WP_002357164.1
   MetaNetX MNXR1867

70. 3-hydroxyacyl-CoA dehydratase (3-hydroxydecanoyl-CoA), EC 4.2.1.17
   (S)-3-Hydroxydecanoyl-CoA <-> trans-Dec-2-enoyl-CoA + H2O  (cytosol)
   Genes: WP_002357164.1
   MetaNetX MNXR1868

71. 3-hydroxyacyl-CoA dehydratase (3-hydroxydodecanoyl-CoA), EC 4.2.1.17
   (S)-3-Hydroxydodecanoyl-CoA <-> trans-Dodec-2-enoyl-CoA + H2O  (cytosol)
   Genes: WP_002357164.1
   MetaNetX MNXR1869

72. 3-hydroxyacyl-CoA dehydratase (3-hydroxytetradecanoyl-CoA), EC 4.2.1.17
   (S)-3-Hydroxytetradecanoyl-CoA <-> H2O + trans-Tetradec-2-enoyl-CoA  (cytosol)
   Genes: WP_002357164.1
   MetaNetX MNXR1870

73. 3-hydroxyacyl-CoA dehydratase (3-hydroxyhexadecanoyl-CoA), EC 4.2.1.17
   (S)-3-Hydroxyhexadecanoyl-CoA <-> H2O + trans-Hexadec-2-enoyl-CoA  (cytosol)
   Genes: WP_002357164.1
   MetaNetX MNXR1871

74. 2-Methylprop-2-enoyl-CoA (2-Methylbut-2-enoyl-CoA), EC 4.2.1.17
   2-methylcrotonoyl-CoA(4-) + H2O <-> (2S,3S)-3-hydroxy-2-methylbutanoyl-CoA(4-)  (cytosol)
   Genes: WP_002357164.1
   MetaNetX MNXR1873

75. Fatty-Acid- Coenzyme A Ligase (Tetradecanoate), EC 6.2.1.3
   ATP + CoA + tetradecanoate (n-C14:0) -> AMP + Diphosphate + Tetradecanoyl-CoA (n-C14:0CoA)  (cytosol)
   Genes: HMPREF9504_RS09060

76. C160 Fatty Acid Activation, EC 6.2.1.3
   ATP + CoA + Hexadecanoate (n-C16:0) -> AMP + Palmitoyl-CoA (n-C16:0CoA) + Diphosphate  (cytosol)
   Genes: HMPREF9504_RS09060

77. Fatty-Acid- Coenzyme A Ligase (Hexadecenoate)
   ATP + CoA + Hexadecenoate (n-C16:1) <-> AMP + Hexadecenoyl-CoA (n-C16:1CoA) + Diphosphate  (cytosol)
   Genes: HMPREF9504_RS09060
   MetaNetX MNXR99156

78. C180 Fatty Acid Activation, EC 6.2.1.3
   ATP + CoA + octadecanoate (n-C18:0) -> AMP + Diphosphate + Stearoyl-CoA (n-C18:0CoA)  (cytosol)
   Genes: HMPREF9504_RS09060

79. C181 Fatty Acid Activation, EC 6.2.1.3
   ATP + CoA + octadecenoate (n-C18:1) -> AMP + Octadecenoyl-CoA (n-C18:1CoA) + Diphosphate  (cytosol)
   Genes: HMPREF9504_RS09060

80. fatty-acid--CoA ligase (ANTEISO15), EC 6.2.1.3
   ATP + CoA + Fatty acid (Anteiso-C15:0) <-> fa4coa,Anteiso-C15:0 CoA Anteisopentadecanoyl-CoA + AMP + Diphosphate  (cytosol)
   Genes: HMPREF9504_RS09060
   MetaNetX MNXR27602

81. fatty-acid--CoA ligase (ANTEISO17), EC 6.2.1.3
   ATP + CoA + Fatty acid (Anteiso-C17:0) <-> fa12coa,Anteiso-C17:0 CoA Anteisoheptadecanoyl-CoA + AMP + Diphosphate  (cytosol)
   Genes: HMPREF9504_RS09060
   MetaNetX MNXR27605

82. fatty-acid--CoA ligase (ISO14), EC 6.2.1.3
   ATP + CoA + Fatty acid (Iso-C14:0) <-> AMP + fa1coa,Iso-C14:0 CoA Isotetradecanoyl-CoA + Diphosphate  (cytosol)
   Genes: HMPREF9504_RS09060
   MetaNetX MNXR27601

83. fatty-acid--CoA ligase (ISO15), EC 6.2.1.3
   ATP + CoA + Fatty acid (Iso-C15:0) <-> AMP + fa3coa,Iso-C15:0 CoA Isopentadecanoyl-CoA + Diphosphate  (cytosol)
   Genes: HMPREF9504_RS09060
   MetaNetX MNXR27603

84. fatty-acid--CoA ligase (ISO16), EC 6.2.1.3
   ATP + CoA + Fatty acid (iso-C16:0) <-> AMP + fa6coa,Iso-C16:0 CoA Isohexadecanoyl-CoA + Diphosphate  (cytosol)
   Genes: HMPREF9504_RS09060
   MetaNetX MNXR27604

85. fatty-acid--CoA ligase (ISO17), EC 6.2.1.3
   ATP + CoA + Fatty acid (Iso-C17:0) <-> AMP + fa11coa, Iso-C17:0 CoA Isoheptadecanoyl-CoA + Diphosphate  (cytosol)
   Genes: HMPREF9504_RS09060
   MetaNetX MNXR27606

86. beta-ketoacyl-ACP synthase, EC 2.3.1.41
   Acetyl-ACP + H+ + Malonyl-[acyl-carrier protein] -> acyl carrier protein + Acetoacetyl-ACP + CO2  (cytosol)
   Genes: (HMPREF9504_RS08500 or HMPREF9504_RS04390) and HMPREF9504_RS04415
   MetaNetX MNXR83172

87. 3-oxoacyl-[acyl-carrier-protein] reductase (n-C4:0), EC 1.1.1.100
   Acetoacetyl-ACP + H+ + NADPH <-> (3R)-3-Hydroxyacyl-[acyl-carrier protein] + NADP+  (cytosol)
   Genes: HMPREF9504_RS04395
   MetaNetX MNXR74285

88. 3-hydroxyacyl-[acyl-carrier-protein] dehydratase (n-C4:0), EC 4.2.1.59
   (3R)-3-Hydroxyacyl-[acyl-carrier protein] -> But-2-enoyl-[acyl-carrier protein] + H2O  (cytosol)
   MetaNetX MNXR71008

89. enoyl-[acyl-carrier-protein] reductase (NADH) (n-C4:0), EC 1.3.1.9
   But-2-enoyl-[acyl-carrier protein] + H+ + NADH -> Butyryl-ACP (n-C4:0ACP) + NAD+  (cytosol)
   Genes: HMPREF9504_RS08495

90. 3-oxoacyl-[acyl-carrier-protein] synthase (n-C6:0), EC 2.3.1.41
   Butyryl-ACP (n-C4:0ACP) + H+ + Malonyl-[acyl-carrier protein] -> 3-Oxohexanoyl-[acyl-carrier protein] + acyl carrier protein + CO2  (cytosol)
   Genes: HMPREF9504_RS04415 and (HMPREF9504_RS08500 or HMPREF9504_RS04390)
   MetaNetX MNXR81385

91. 3-oxoacyl-[acyl-carrier-protein] reductase (n-C6:0), EC 1.1.1.100
   3-Oxohexanoyl-[acyl-carrier protein] + H+ + NADPH <-> (R)-3-Hydroxyhexanoyl-[acyl-carrier protein] + NADP+  (cytosol)
   Genes: HMPREF9504_RS04395
   MetaNetX MNXR68190

92. 3-hydroxyacyl-[acyl-carrier-protein] dehydratase (n-C6:0), EC 4.2.1.59
   (R)-3-Hydroxyhexanoyl-[acyl-carrier protein] -> H2O + trans-Hex-2-enoyl-[acyl-carrier protein]  (cytosol)
   MetaNetX MNXR68177

93. enoyl-[acyl-carrier-protein] reductase (NADH) (n-C6:0), EC 1.3.1.9
   H+ + NADH + trans-Hex-2-enoyl-[acyl-carrier protein] -> Hexanoyl-ACP (n-C6:0ACP) + NAD+  (cytosol)
   Genes: HMPREF9504_RS08495
   MetaNetX MNXR68780

94. 3-oxoacyl-[acyl-carrier-protein] synthase (n-C8:0), EC 2.3.1.41
   H+ + Hexanoyl-ACP (n-C6:0ACP) + Malonyl-[acyl-carrier protein] -> 3-Oxooctanoyl-[acyl-carrier protein] + acyl carrier protein + CO2  (cytosol)
   Genes: (HMPREF9504_RS08500 or HMPREF9504_RS04390) and HMPREF9504_RS04415
   MetaNetX MNXR81386

95. 3-oxoacyl-[acyl-carrier-protein] reductase (n-C8:0), EC 1.1.1.100
   3-Oxooctanoyl-[acyl-carrier protein] + H+ + NADPH <-> (R)-3-Hydroxyoctanoyl-[acyl-carrier protein] + NADP+  (cytosol)
   Genes: HMPREF9504_RS04395
   MetaNetX MNXR68191

96. 3-hydroxyacyl-[acyl-carrier-protein] dehydratase (n-C8:0), EC 4.2.1.59
   (R)-3-Hydroxyoctanoyl-[acyl-carrier protein] -> H2O + trans-Oct-2-enoyl-[acyl-carrier protein]  (cytosol)
   MetaNetX MNXR68178

97. enoyl-[acyl-carrier-protein] reductase (NADH) (n-C8:0), EC 1.3.1.9
   H+ + NADH + trans-Oct-2-enoyl-[acyl-carrier protein] -> NAD+ + Octanoyl-ACP (n-C8:0ACP)  (cytosol)
   Genes: HMPREF9504_RS08495
   MetaNetX MNXR68782

98. 3-oxoacyl-[acyl-carrier-protein] synthase (n-C10:0), EC 2.3.1.41
   H+ + Malonyl-[acyl-carrier protein] + Octanoyl-ACP (n-C8:0ACP) -> 3-Oxodecanoyl-[acyl-carrier protein] + acyl carrier protein + CO2  (cytosol)
   Genes: (HMPREF9504_RS04390 or HMPREF9504_RS08500) and HMPREF9504_RS04415
   MetaNetX MNXR81380

99. 3-oxoacyl-[acyl-carrier-protein] reductase (n-C10:0), EC 1.1.1.100
   3-Oxodecanoyl-[acyl-carrier protein] + H+ + NADPH <-> (R)-3-Hydroxydecanoyl-[acyl-carrier protein] + NADP+  (cytosol)
   Genes: HMPREF9504_RS04395
   MetaNetX MNXR68183

100. 3-hydroxyacyl-[acyl-carrier-protein] dehydratase (n-C10:0), EC 4.2.1.59
   (R)-3-Hydroxydecanoyl-[acyl-carrier protein] -> H2O + trans-Dec-2-enoyl-[acyl-carrier protein]  (cytosol)
   MetaNetX MNXR68167

101. enoyl-[acyl-carrier-protein] reductase (NADH) (n-C10:0), EC 1.3.1.9
   H+ + NADH + trans-Dec-2-enoyl-[acyl-carrier protein] -> Decanoyl-ACP (n-C10:0ACP) + NAD+  (cytosol)
   Genes: HMPREF9504_RS08495
   MetaNetX MNXR68768

102. 3-oxoacyl-[acyl-carrier-protein] synthase (n-C12:0), EC 2.3.1.41
   Decanoyl-ACP (n-C10:0ACP) + H+ + Malonyl-[acyl-carrier protein] -> 3-Oxododecanoyl-[acyl-carrier protein] + acyl carrier protein + CO2  (cytosol)
   Genes: HMPREF9504_RS04415 and (HMPREF9504_RS08500 or HMPREF9504_RS04390)
   MetaNetX MNXR81381

103. 3-oxoacyl-[acyl-carrier-protein] reductase (n-C12:0), EC 1.1.1.100
   3-Oxododecanoyl-[acyl-carrier protein] + H+ + NADPH <-> (R)-3-Hydroxydodecanoyl-[acyl-carrier protein] + NADP+  (cytosol)
   Genes: HMPREF9504_RS04395
   MetaNetX MNXR68184

104. 3-hydroxyacyl-[acyl-carrier-protein] dehydratase (n-C12:0), EC 4.2.1.59
   (R)-3-Hydroxydodecanoyl-[acyl-carrier protein] -> H2O + trans-Dodec-2-enoyl-[acyl-carrier protein]  (cytosol)
   MetaNetX MNXR68168

105. enoyl-[acyl-carrier-protein] reductase (NADH) (n-C12:0), EC 1.3.1.9
   H+ + NADH + trans-Dodec-2-enoyl-[acyl-carrier protein] -> Dodecanoyl-ACP (n-C12:0ACP) + NAD+  (cytosol)
   Genes: HMPREF9504_RS08495
   MetaNetX MNXR68770

106. 3-oxoacyl-[acyl-carrier-protein] synthase (n-C14:0), EC 2.3.1.41
   Dodecanoyl-ACP (n-C12:0ACP) + H+ + Malonyl-[acyl-carrier protein] -> 3-Oxotetradecanoyl-[acyl-carrier protein] + acyl carrier protein + CO2  (cytosol)
   Genes: HMPREF9504_RS04415 and (HMPREF9504_RS08500 or HMPREF9504_RS04390)
   MetaNetX MNXR81382

107. 3-oxoacyl-[acyl-carrier-protein] reductase (n-C14:0), EC 1.1.1.100
   3-Oxotetradecanoyl-[acyl-carrier protein] + H+ + NADPH <-> (R)-3-Hydroxytetradecanoyl-[acyl-carrier protein] + NADP+  (cytosol)
   Genes: HMPREF9504_RS04395
   MetaNetX MNXR68185

108. 3-hydroxyacyl-[acyl-carrier-protein] dehydratase (n-C14:0), EC 4.2.1.59
   (R)-3-Hydroxytetradecanoyl-[acyl-carrier protein] -> H2O + trans-Tetradec-2-enoyl-[acyl-carrier protein]  (cytosol)
   MetaNetX MNXR68170

109. enoyl-[acyl-carrier-protein] reductase (NADH) (n-C14:0), EC 1.3.1.9
   H+ + NADH + trans-Tetradec-2-enoyl-[acyl-carrier protein] -> Myristoyl-ACP (n-C14:0ACP) + NAD+  (cytosol)
   Genes: HMPREF9504_RS08495
   MetaNetX MNXR68773

110. 3-oxoacyl-[acyl-carrier-protein] synthase (n-C16:0), EC 2.3.1.41
   H+ + Malonyl-[acyl-carrier protein] + Myristoyl-ACP (n-C14:0ACP) -> 3-Oxohexadecanoyl-[acyl-carrier protein] + acyl carrier protein + CO2  (cytosol)
   Genes: (HMPREF9504_RS08500 or HMPREF9504_RS04390) and HMPREF9504_RS04415
   MetaNetX MNXR81383

111. 3-oxoacyl-[acyl-carrier-protein] reductase (n-C16:0), EC 1.1.1.100
   3-Oxohexadecanoyl-[acyl-carrier protein] + H+ + NADPH <-> R-3-hydroxypalmitoyl-[acyl-carrier protein] + NADP+  (cytosol)
   Genes: HMPREF9504_RS04395
   MetaNetX MNXR68186

112. 3-hydroxyacyl-[acyl-carrier-protein] dehydratase (n-C16:0), EC 4.2.1.59
   R-3-hydroxypalmitoyl-[acyl-carrier protein] -> H2O + trans-Hexadec-2-enoyl-[acyl-carrier protein]  (cytosol)
   MetaNetX MNXR68172

113. enoyl-[acyl-carrier-protein] reductase (NADH) (n-C16:0), EC 1.3.1.9
   H+ + NADH + trans-Hexadec-2-enoyl-[acyl-carrier protein] -> NAD+ + Palmitoyl-ACP (n-C16:0ACP)  (cytosol)
   Genes: HMPREF9504_RS08495
   MetaNetX MNXR74372

114. 3-oxoacyl-[acyl-carrier-protein] synthase (n-C18:0), EC 2.3.1.41
   H+ + Malonyl-[acyl-carrier protein] + Palmitoyl-ACP (n-C16:0ACP) -> 3-Oxooctadecanoyl-[acyl-carrier protein] + acyl carrier protein + CO2  (cytosol)
   Genes: (HMPREF9504_RS08500 or HMPREF9504_RS04390) and HMPREF9504_RS04415
   MetaNetX MNXR79893

115. 3-oxoacyl-[acyl-carrier-protein] reductase (n-C18:0), EC 1.1.1.100
   3-Oxooctadecanoyl-[acyl-carrier protein] + H+ + NADPH <-> (R)-3-Hydroxyoctadecanoyl-[acyl-carrier protein] + NADP+  (cytosol)
   Genes: HMPREF9504_RS04395
   MetaNetX MNXR27735

116. 3-hydroxyacyl-[acyl-carrier-protein] dehydratase (n-C18:0), EC 4.2.1.59
   (R)-3-Hydroxyoctadecanoyl-[acyl-carrier protein] -> H2O + trans-octadec-2-enoyl-[acyl-carrier protein]  (cytosol)
   MetaNetX MNXR27736

117. enoyl-[acyl-carrier-protein] reductase (NADH) (n-C18:0), EC 1.3.1.9
   H+ + NADH + trans-octadec-2-enoyl-[acyl-carrier protein] -> NAD+ + Octadecanoyl-ACP (n-C18:0ACP)  (cytosol)
   Genes: HMPREF9504_RS08495
   MetaNetX MNXR27738

Genes: HMPREF9504_RS04395, HMPREF9504_RS04390, HMPREF9504_RS08500, HMPREF9504_RS04415, HMPREF9504_RS08495, WP_002357164.1, HMPREF9504_RS09060

Subsystem: Fatty acid synthesis